Cardiolipin Biosynthesis CL(a-13:0/i-13:0/22:0/23:0) (PW587944)

Organism: Bos taurus
Category: Metabolic
Propagated by homology from PW386517

Description
Cardiolipin (CL) is an important component of the inner mitochondrial membrane where it constitutes about 20% of the total lipid composition. It is essential for the optimal function of numerous enzymes that are involved in mitochondrial energy metabolism (Wikipedia). Cardiolipin biosynthesis occurs mainly in the mitochondria, but there also exists an alternative synthesis route for CDP-diacylglycerol that takes place in the endoplasmic reticulum. This second route may supplement this pathway. All membrane-localized enzymes are coloured dark green in the image. First, dihydroxyacetone phosphate (or glycerone phosphate) from glycolysis is used by the cytosolic enzyme glycerol-3-phosphate dehydrogenase [NAD(+)] to synthesize sn-glycerol 3-phosphate. Second, the mitochondrial outer membrane enzyme glycerol-3-phosphate acyltransferase esterifies an acyl-group to the sn-1 position of sn-glycerol 3-phosphate to form 1-acyl-sn-glycerol 3-phosphate (lysophosphatidic acid or LPA). Third, the enzyme 1-acyl-sn-glycerol-3-phosphate acyltransferase converts LPA into phosphatidic acid (PA or 1,2-diacyl-sn-glycerol 3-phosphate) by esterifying an acyl-group to the sn-2 position of the glycerol backbone. PA is then transferred to the inner mitochondrial membrane to continue cardiolipin synthesis. Fourth, magnesium-dependent phosphatidate cytidylyltransferase catalyzes the conversion of PA into CDP-diacylglycerol. Fifth, CDP-diacylglycerol--glycerol-3-phosphate 3-phosphatidyltransferase synthesizes phosphatidylglycerophosphate (PGP). Sixth, phosphatidylglycerophosphatase and protein-tyrosine phosphatase dephosphorylates PGP to form phosphatidylglycerol (PG). Last, cardiolipin synthase catalyzes the synthesis of cardiolipin by transferring a phosphatidyl group from a second CDP-diacylglycerol to PG. It requires a divalent metal cation cofactor.

Reactions among these elements
1. Dihydroxyacetone phosphate + NADH => Glycerol 3-phosphate + NAD; enzyme: Glycerol-3-phosphate dehydrogenase [NAD(+)], cytoplasmic (GPD1)
2. Anteisotridecanoyl-CoA + Glycerol 3-phosphate => Coenzyme A + LysoPA(a-13:0/0:0); enzyme: Glycerol-3-phosphate acyltransferase
3. LysoPA(a-13:0/0:0) + Isotridecanoyl-CoA => PA(a-13:0/i-13:0) + Coenzyme A; enzyme: 1-Acyl-sn-glycerol-3-phosphate acyltransferase epsilon
4. Cytidine triphosphate + PA(a-13:0/i-13:0) => Pyrophosphate + CDP-DG(a-13:0/i-13:0); enzyme: Phosphatidate cytidylyltransferase 2
5. CDP-DG(a-13:0/i-13:0) + Glycerol 3-phosphate => PGP(a-13:0/i-13:0) + Cytidine monophosphate; enzyme: CDP-diacylglycerol--glycerol-3-phosphate 3-phosphatidyltransferase, mitochondrial

Proteins
Glycerol-3-phosphate dehydrogenase [NAD(+)], cytoplasmic (GPD1, Q5EA88); Glycerol-3-phosphate dehydrogenase [NAD(+)], cytoplasmic (GPD1, Q2HJE6); Phosphatidate cytidylyltransferase 2 (CDS2, A0JNC1); CDP-diacylglycerol--glycerol-3-phosphate 3-phosphatidyltransferase, mitochondrial (PGS1, Q2KJ28); Glycerol-3-phosphate acyltransferase; 1-Acyl-sn-glycerol-3-phosphate acyltransferase epsilon; Phosphatidylglycerophosphatase and protein-tyrosine phosphatase 1; Cardiolipin synthase

Genes in the diagram
GPAM, AGPAT4, PTPMT1, CRLS1

Metabolites
Anteisotridecanoyl-CoA; CDP-DG(a-13:0/i-13:0); Coenzyme A; Cytidine monophosphate; Cytidine triphosphate; Dihydroxyacetone phosphate; Glycerol 3-phosphate; Hydrogen Ion; Isotridecanoyl-CoA; LysoPA(a-13:0/0:0); NAD; NADH; PA(a-13:0/i-13:0); PG(16:0/16:0); PGP(a-13:0/i-13:0); Phosphate; Pyrophosphate; Water